One subsystem of Generated by homology with MetaCyc database (JunGeng/Microbiota-D3), a genome-scale metabolic model of Blautia hansenii DSM 20583: 3 reactions and 3 genes.

1. hydroxypyruvate reductase;hydroxypyruvate oxidoreductase;hydroxypyruvate reductase Me, EC 1.1.1.81
   (R)-glycerate + NAD(P)+ ⇌ NADH-P-OR-NOP + hydroxypyruvate + H+  (system)
   Genes: CGC63_RS15540 [WP_003019837.1]
   Rhea 17908; KEGG R01388

2. glycerate 2-kinase, EC 2.7.1.165
   ATP + (R)-glycerate → 2-phospho-D-glycerate + ADP + H+  (system)
   Genes: WP_003023020.1
   Rhea 27378; KEGG R08572

3. enolase;phosphoglycerate enolase;phosphopyruvate hydratase, EC 4.2.1.11
   2-phospho-D-glycerate ⇌ phosphoenolpyruvate + H2O  (system)
   Genes: eno [WP_040351091.1]
   Rhea 10167; KEGG R00658

Genes: CGC63_RS15540, WP_003023020.1, eno

Subsystem: formaldehyde assimilation I (serine pathway)